One subsystem of AGORA2 Escherichia coli MS 115 1, a genome-scale metabolic model of Escherichia coli MS 115 1, version 2.01: 4 reactions and 7 genes.

1. Diphosphomevalonate Decarboxylase, Cytosol
   (R)-5-Diphosphomevalonate + ATP => ADP + CO2 + Isopentenyl diphosphate + phosphate  (cytosol)
   Genes: WP_000137657.1

2. Isopentenyl-Diphosphate D-Isomerase, EC 5.3.3.2
   Isopentenyl diphosphate <=> Dimethylallyl diphosphate  (cytosol)
   Genes: WP_001192818.1 or HMPREF9540_RS01235

3. (2E,6E)-farnesyl-diphosphate diphosphate-lyase(alpha-farnesene-forming)
   Farnesyl diphosphate <=> alpha-Farnesene + Diphosphate  (cytosol)
   Genes: HMPREF9540_RS12435 or WP_000918470.1

4. Mevalonate Kinase (ATP) Cytosol
   ATP + (R)-mevalonate => (R)-5-phosphonatomevalonate(3-) + ADP + H+  (cytosol)
   Genes: HMPREF9540_RS07340 or WP_001219312.1

Genes: WP_000137657.1, HMPREF9540_RS12435, WP_000918470.1, WP_001192818.1, HMPREF9540_RS01235, HMPREF9540_RS07340, WP_001219312.1

Subsystem: Squalene and cholesterol synthesis